Butanoate metabolism in Neisseria sicca
Subsystem of 490.6 (emmamglass/Bacterial_Pathogens_GENRE_Database), a genome-scale metabolic model of Neisseria sicca. It holds 3 reactions and 2 genes.
The model file names no subsystems; reactions are grouped by the subsystem or pathway that their identifiers have in BiGG, VMH, KEGG or MetaCyc, so a group may be only a fragment of its pathway.
Identifiers like nsi:A6J88_00015 are KEGG genes, often of other species, which seem to stand in for this genome's matching genes.

1. (R,R)-Butane-2,3-diol:NAD+ oxidoreductase (rxn02112_c), EC 1.1.1.4
   BDOH + NAD ⇌ ACTN + NADH + H+  (cytosol)
   Genes: nsi:A6J88_00015

2. (R)-Acetoin:NAD+ oxidoreductase (rxn15373_c), EC 1.1.1.303
   (-)-acetoin + NAD ⇌ DTYL + NADH + H+  (cytosol)
   Genes: nsi:A6J88_00015

3. butanal dehydrogenase (rxn34627_c), EC 1.2.1.10, 1.2.1.57, 1.2.1.87
   Butanal + NAD + CoA ⇌ NADH + H+ + Butyryl-CoA  (cytosol)
   Genes: nsi:A6J88_04440

Genes: nsi:A6J88_00015, nsi:A6J88_04440